O-Antigen nucleotide sugar biosynthesis - Actinoplanes sp. NBRC 14428
KEGG pathway actr00541
Organism: Actinoplanes sp. NBRC 14428 (Prokaryotes > Bacteria > Actinomycetota > Actinoplanes)
Derived from the reference map by orthology, which does not show that the pathway is active here.
Class: Metabolism > Glycan biosynthesis and metabolism

dTDP-L-Rha biosynthesis, Glc-1P => dTDP-L-Rha (module M00793, complete in this genome)
Step 1: D-Glucose 1-phosphate => dTDP-glucose. dTTP + D-Glucose 1-phosphate <=> Diphosphate + dTDP-glucose (R02328, EC 2.7.7.24). Catalysed by glucose-1-phosphate thymidylyltransferase: rfbA (Asp14428_11800).
Step 2: dTDP-glucose => dTDP-4-oxo-6-deoxy-D-glucose. dTDP-glucose <=> dTDP-4-oxo-6-deoxy-D-glucose + H2O (R06513, EC 4.2.1.46). Catalysed by dTDP-glucose 4,6-dehydratase: rfbB (Asp14428_79300), Asp14428_11780, Asp14428_48150.
Step 3: dTDP-4-oxo-6-deoxy-D-glucose <=> dTDP-4-dehydro-beta-L-rhamnose (R06514, EC 5.1.3.13). Catalysed by dTDP-4-dehydrorhamnose 3,5-epimerase: Asp14428_11810.
Step 4: dTDP-4-dehydro-beta-L-rhamnose => dTDP-L-rhamnose. dTDP-L-rhamnose + NADP+ <=> dTDP-4-dehydro-beta-L-rhamnose + NADPH + H+ (R02777, EC 1.1.1.133). Catalysed by dTDP-4-dehydrorhamnose reductase: Asp14428_71930, rfbD (Asp14428_11770).

UDP-L-FucNAc biosynthesis, UDP-GlcNAc => UDP-L-FucNAc (module M00923, complete in this genome)
Step 1: UDP-N-acetyl-alpha-D-glucosamine => UDP-2-acetamido-2,6-dideoxy-beta-L-arabino-hexos-4-ulose. UDP-N-acetyl-alpha-D-glucosamine <=> UDP-2-acetamido-2,6-dideoxy-beta-L-arabino-hexos-4-ulose + H2O (R09697, EC 4.2.1.115). Catalysed by UDP-N-acetylglucosamine 4,6-dehydratase: rkpL (Asp14428_41440), wbjB (Asp14428_57050).
Step 2: UDP-2-acetamido-2,6-dideoxy-beta-L-arabino-hexos-4-ulose <=> UDP-2-acetamido-2,6-dideoxy-beta-L-lyxo-4-hexulose (R12553, EC 1.1.1.367). Catalysed by UDP-2-acetamido-2,6-beta-L-arabino-hexul-4-ose reductase: fnlB (Asp14428_57040).
Step 3: UDP-2-acetamido-2,6-dideoxy-beta-L-lyxo-4-hexulose => UDP-2-acetamido-2,6-dideoxy-beta-L-talose. UDP-2-acetamido-2,6-dideoxy-beta-L-lyxo-4-hexulose + NADPH + H+ <=> UDP-2-acetamido-2,6-dideoxy-beta-L-talose + NADP+ (R12552, EC 1.1.1.367). Catalysed by UDP-2-acetamido-2,6-beta-L-arabino-hexul-4-ose reductase: fnlB.
Step 4: UDP-2-acetamido-2,6-dideoxy-beta-L-talose <=> UDP-N-acetyl-beta-L-fucosamine (R10676, EC 5.1.3.28). Catalysed by UDP-N-acetyl-L-fucosamine synthase: rffE (Asp14428_57020).

UDP-ManNAcA biosynthesis, UDP-GlcNAc => UDP-ManNAcA (module M01014, complete in this genome)
Step 1: UDP-N-acetyl-alpha-D-glucosamine <=> UDP-N-acetyl-D-mannosamine (R00420, EC 5.1.3.14). Catalysed by UDP-N-acetylglucosamine 2-epimerase (non-hydrolysing): wecB (Asp14428_50010).
Step 2: UDP-N-acetyl-D-mannosamine => UDP-N-acetyl-D-mannosaminouronate. UDP-N-acetyl-D-mannosamine + 2 NAD+ + H2O <=> UDP-N-acetyl-D-mannosaminouronate + 2 NADH + 2 H+ (R03317, EC 1.1.1.336). Catalysed by UDP-N-acetyl-D-mannosaminuronic acid dehydrogenase: Asp14428_12110.

Further reactions
UDP-glucose => UDP-glucuronate. UDP-glucose + H2O + 2 NAD+ <=> UDP-glucuronate + 2 NADH + 2 H+ (R00286, EC 1.1.1.22). Catalysed by UDPglucose 6-dehydrogenase: Asp14428_76490, Asp14428_77830, Asp14428_11830, Asp14428_36080.
CDP-3,6-dideoxy-D-glucose <=> CDP-3,6-dideoxy-D-mannose (R04266, EC 5.1.3.10). Catalysed by CDP-paratose 2-epimerase: Asp14428_46670.
UDP-N-acetyl-alpha-D-glucosamine => UDP-N-acetyl-2-amino-2-deoxy-D-glucuronate. UDP-N-acetyl-alpha-D-glucosamine + 2 NAD+ + H2O <=> UDP-N-acetyl-2-amino-2-deoxy-D-glucuronate + 2 NADH + 2 H+ (R00421, EC 1.1.1.136). Catalysed by UDP-N-acetyl-D-glucosamine dehydrogenase: Asp14428_57080, Asp14428_61750.
UDP-2-acetamido-3-amino-2,3-dideoxy-alpha-D-glucuronate => UDP-2,3-diacetamido-2,3-dideoxy-alpha-D-glucuronate. Acetyl-CoA + UDP-2-acetamido-3-amino-2,3-dideoxy-alpha-D-glucuronate <=> CoA + UDP-2,3-diacetamido-2,3-dideoxy-alpha-D-glucuronate (R10100, EC 2.3.1.201). Catalysed by UDP-2-acetamido-3-amino-2,3-dideoxy-glucuronate N-acetyltransferase: Asp14428_12130.
D-Mannose 1-phosphate <=> GDP-mannose. GTP + D-Mannose 1-phosphate <=> Diphosphate + GDP-mannose (R00885, EC 2.7.7.13). Catalysed by mannose-1-phosphate guanylyltransferase: Asp14428_35980.
D-Glucose 1-phosphate <=> UDP-glucose. UTP + D-Glucose 1-phosphate <=> Diphosphate + UDP-glucose (R00289, EC 2.7.7.9). Catalysed by UTP--glucose-1-phosphate uridylyltransferase: Asp14428_54010.
N-Acetyl-alpha-D-glucosamine 1-phosphate => UDP-N-acetyl-alpha-D-glucosamine. UTP + N-Acetyl-alpha-D-glucosamine 1-phosphate <=> Diphosphate + UDP-N-acetyl-alpha-D-glucosamine (R00416, EC 2.7.7.23). Catalysed by bifunctional UDP-N-acetylglucosamine pyrophosphorylase / glucosamine-1-phosphate N-acetyltransferase: glmU (Asp14428_54390).

Other genes on the map
Asp14428_12090: NAD-dependent epimerase [K01784; EC 5.1.3.2]
Asp14428_66750: NAD-dependent epimerase [K01784; EC 5.1.3.2]
Asp14428_53330: hypothetical protein [K01784; EC 5.1.3.2]
Asp14428_54560: UDP-glucose 4-epimerase GalE [K01784; EC 5.1.3.2]
Asp14428_57000: epimerase [K01784; EC 5.1.3.2]
Asp14428_35770: putative mannose-6-phosphate isomerase ManA [K01809; EC 5.3.1.8]
manB (Asp14428_35810): phosphomannomutase/phosphoglucomutase [K01840; EC 5.4.2.8]
Asp14428_54870: phosphomannomutase [K01840; EC 5.4.2.8]

Modules complete in this genome
dTDP-L-Rha biosynthesis, Glc-1P => dTDP-L-Rha (M00793)
UDP-L-FucNAc biosynthesis, UDP-GlcNAc => UDP-L-FucNAc (M00923)
UDP-ManNAcA biosynthesis, UDP-GlcNAc => UDP-ManNAcA (M01014)
